One subsystem of 28080.85 (emmamglass/PATHGENN), a genome-scale metabolic model of Campylobacter upsaliensis: 5 reactions and 6 genes.
The model file names no subsystems; reactions are grouped by the subsystem or pathway that their identifiers have in BiGG, VMH, KEGG or MetaCyc, so a group may be only a fragment of its pathway.
The model names genes by KEGG entries, such as cux:CUP3940_1563. These are probably homologs, not this organism's own genes.

reaction | equation | compartment | EC | gene rule | PMID
3'-Phospho-5'-Adenylyl Sulfate 3'-Phosphohydrolase | 3-phosphoadenylylsulfate + H2O → Phosphate + APS | cytosol | 3.1.3.7 | cux:CUP3940_1563 or bcp:BLBCPU_438 | -
Amp,Sulfite:Acceptor Oxidoreductase (Adenosine-5'-Phosphosulfate-Forming) | APS + FADH2 → FAD + AMP + H+ + Sulfite | cytosol | 1.8.99.2 | amt:Amet_3494 | -
alkanesulfonate, reduced-FMN:oxygen oxidoreductase | Alkanesulfonate + O2 + FMNH2 ⇌ Sulfite + H2O + FMN + RCHO | cytosol | 1.14.14.5 | arh:AHiyo8_35660 | -
Sulfite oxidase | H2O + O2 + Sulfite → H2O2 + Sulfate + H+ | cytosol | 1.8.3.1 | pter:C2L65_44215 | -
Sulfite Reductase (Ferredoxin) | 6 H+ + Sulfite + 6 Reducedferredoxin ⇌ 3 H2O + H2S + 6 Oxidizedferredoxin | cytosol | 1.8.7.1 | ppn:Palpr_1617 | -

Subsystem: Sulfur metabolism